One subsystem of AGORA 1.03 Brevundimonas diminuta 470-4, a genome-scale metabolic model of Brevundimonas diminuta 470-4: 10 reactions and 12 genes.

reaction | equation | compartment | EC | gene rule | PMID
acetyl-CoA C-acyltransferase (butanoyl-CoA) (r) | Acetyl-CoA + Butanoyl-CoA ⇌ 3-Oxohexanoyl-CoA + Coenzyme A | cytosol | 2.3.1.16, 2.3.1.9 | (g.29103.CDS.1370 or g.29103.CDS.1469 or g.29103.CDS.1106 or g.29103.CDS.2384 or g.29103.CDS.2339) or (g.29103.CDS.2384 or g.29103.CDS.2339 or g.29103.CDS.1106 or g.29103.CDS.1469 or g.29103.CDS.2967) | -
acetyl-CoA C-acyltransferase (hexanoyl-CoA) (r) | Acetyl-CoA + Hexanoyl-CoA (n-C6:0CoA) ⇌ 3-Oxooctanoyl-CoA + Coenzyme A | cytosol | 2.3.1.9 | g.29103.CDS.1106 or g.29103.CDS.1370 or g.29103.CDS.1469 or g.29103.CDS.2384 or g.29103.CDS.2339 | -
acetyl-CoA C-acyltransferase (octanoyl-CoA) (r) | Acetyl-CoA + Octanoyl-CoA (n-C8:0CoA) ⇌ 3-Oxodecanoyl-CoA + Coenzyme A | cytosol | 2.3.1.16, 2.3.1.9 | g.29103.CDS.2339 or g.29103.CDS.2384 or g.29103.CDS.1106 or g.29103.CDS.1370 or g.29103.CDS.1469 | -
acetyl-CoA C-acyltransferase (decanoyl-CoA) (r) | Acetyl-CoA + Decanoyl-CoA (n-C10:0CoA) ⇌ 3-Oxododecanoyl-CoA + Coenzyme A | cytosol | 2.3.1.9 | g.29103.CDS.2384 or g.29103.CDS.2339 or g.29103.CDS.1370 or g.29103.CDS.1106 or g.29103.CDS.1469 | -
acetyl-CoA C-acyltransferase (dodecanoyl-CoA) (r) | Acetyl-CoA + Dodecanoyl-CoA (n-C12:0CoA) ⇌ 3-Oxotetradecanoyl-CoA + Coenzyme A | cytosol | 2.3.1.16, 2.3.1.9 | g.29103.CDS.1370 or g.29103.CDS.1469 or g.29103.CDS.1106 or g.29103.CDS.2339 or g.29103.CDS.2384 | -
acetyl-CoA C-acyltransferase (tetradecanoyl-CoA) (r) | Acetyl-CoA + Tetradecanoyl-CoA (n-C14:0CoA) ⇌ 3-oxopalmitoyl-CoA(4-) + Coenzyme A | cytosol | 2.3.1.155, 2.3.1.16, 2.3.1.9 | g.29103.CDS.2384 or g.29103.CDS.2339 or g.29103.CDS.1469 or g.29103.CDS.1370 or g.29103.CDS.1106 | -
Acetyl Coenzyme A Carboxylase | Acetyl-CoA + ATP + Bicarbonate → ADP + proton + Malonyl-CoA + hydrogenphosphate | cytosol | 6.4.1.2 | g.29103.CDS.181 or g.29103.CDS.181 | -
Malonyl Coenzyme A-Acp Transacylase | acyl carrier protein + Malonyl-CoA ⇌ Coenzyme A + Malonyl-[acyl-carrier protein] | cytosol | 2.3.1.-, 2.3.1.0, 2.3.1.39 | g.29103.CDS.1675 | -
fatty-acyl-ACP hydrolase | Water + Octanoyl-ACP (n-C8:0ACP) → acyl carrier protein + proton + octanoate (n-C8:0) | cytosol | 3.1.2.21 | g.29103.CDS.1298 | -
Acetyl Coenzyme A Acp Transacylase | acyl carrier protein + Acetyl-CoA ⇌ Acetyl-ACP + Coenzyme A | cytosol | 2.3.1.-, 2.3.1.179, 2.3.1.180 | g.29103.CDS.1444 and (g.29103.CDS.3060 or g.29103.CDS.1209) | -

Subsystem: Fatty acid oxidation